One subsystem of Vitis_vinifera_SEED_model (dengxiao01/model_contorl), a genome-scale metabolic model of Vitis vinifera: 7 reactions and 4 genes.
The model file names no subsystems; reactions are grouped by the subsystem or pathway that their identifiers have in BiGG, VMH, KEGG or MetaCyc, so a group may be only a fragment of its pathway.

1. glutathione:NADP+ oxidoreductase, EC 1.6.4.2, 1.8.1.7
   NADP + 2 GSH <=> NADPH + H+ + Oxidized glutathione  (cytosol_0)
   Genes: GSVIVT01000729001

2. glutathione:NADP+ oxidoreductase, EC 1.6.4.2, 1.8.1.7
   NADP + 2 GSH <=> NADPH + H+ + Oxidized glutathione  (stroma_0)
   Genes: GSVIVT01000729001

3. glutathione:NADP+ oxidoreductase, EC 1.6.4.2, 1.8.1.7
   NADP + 2 GSH <=> NADPH + H+ + Oxidized glutathione  (mitochondria_0)
   Genes: GSVIVT01000729001

4. Isocitrate NADP plus oxidoreductase decarboxylating, EC 1.1.1.42
   NADP + D-threo-Isocitric acid => NADPH + CO2 + 2-Oxoglutarate  (cytosol_0)
   Genes: GSVIVT01035240001 or GSVIVT01032437001 or GSVIVT01036689001

5. Isocitrate NADP plus oxidoreductase decarboxylating d0, EC 1.1.1.42
   NADP + D-threo-Isocitric acid => NADPH + CO2 + 2-Oxoglutarate  (stroma_0)
   Genes: GSVIVT01035240001 or GSVIVT01032437001 or GSVIVT01036689001

6. Isocitrate NADP plus oxidoreductase decarboxylating m0, EC 1.1.1.42
   NADP + D-threo-Isocitric acid => NADPH + CO2 + 2-Oxoglutarate  (mitochondria_0)
   Genes: GSVIVT01035240001 or GSVIVT01032437001 or GSVIVT01036689001

7. Isocitrate NADP plus oxidoreductase decarboxylating x0, EC 1.1.1.42
   NADP + D-threo-Isocitric acid => NADPH + CO2 + 2-Oxoglutarate  (peroxisome_0)
   Genes: GSVIVT01035240001 or GSVIVT01032437001 or GSVIVT01036689001

Genes: GSVIVT01000729001, GSVIVT01035240001, GSVIVT01032437001, GSVIVT01036689001

Subsystem: Glutathione metabolism